Pentose phosphate pathway in Salmonella enterica subsp enterica serovar Enteritidis str 607308 16
Subsystem of AGORA2 Salmonella enterica subsp enterica serovar Enteritidis str 607308 16, a genome-scale metabolic model of Salmonella enterica subsp enterica serovar Enteritidis str 607308 16, version 2.01. It holds 27 reactions and 29 genes.

1. 5-dehydro-D-gluconate reductase, EC 1.1.1.69
   5-Dehydro-D-gluconate + proton + Nicotinamide adenine dinucleotide phosphate - reduced <-> D-gluconate + Nicotinamide adenine dinucleotide phosphate  (cytosol)
   Genes: SEEE0816_RS38960 or SEEE0816_RS41805

2. gluconokinase, EC 2.7.1.12
   ATP + D-gluconate -> 6-Phospho-D-gluconate + ADP + proton  (cytosol)
   Genes: SEEE0816_RS40795 or SEEE0816_RS41815

3. 6-phosphogluconate dehydratase, EC 4.2.1.12
   6-Phospho-D-gluconate -> 2-Dehydro-3-deoxy-D-gluconate 6-phosphate + Water  (cytosol)
   Genes: 887068.3.4389_2.peg

4. 2-dehydro-3-deoxy-phosphogluconate aldolase, EC 4.1.2.14
   2-Dehydro-3-deoxy-D-gluconate 6-phosphate -> Glyceraldehyde 3-phosphate + Pyruvate  (cytosol)

5. Transaldolase, EC 2.2.1.2
   Glyceraldehyde 3-phosphate + Sedoheptulose 7-phosphate <-> D-Erythrose 4-phosphate + D-Fructose 6-phosphate  (cytosol)
   Genes: 887068.3.3017_41.peg or 887068.3.3776_41.peg

6. Sedoheptulose 1,7-bisphosphate D-glyceraldehyde-3-phosphate-lyase, EC 4.1.2.13
   Sedoheptulose 1,7-bisphosphate <-> Dihydroxyacetone phosphate + D-Erythrose 4-phosphate  (cytosol)
   Genes: SEEE0816_RS42830 or SEEE0816_RS34190

7. Transketolase, EC 2.2.1.1
   D-Erythrose 4-phosphate + D-xylulose 5-phosphate(2-) <-> D-Fructose 6-phosphate + Glyceraldehyde 3-phosphate  (cytosol)
   Genes: 887068.3.1144_43.peg or 887068.3.1145_44.peg or 887068.3.3777_42.peg or 887068.3.3956_42.peg

8. Transketolase, EC 2.2.1.1
   alpha-D-Ribose 5-phosphate + D-xylulose 5-phosphate(2-) <-> Glyceraldehyde 3-phosphate + Sedoheptulose 7-phosphate  (cytosol)
   Genes: 887068.3.1144_43.peg or 887068.3.1145_44.peg or 887068.3.3777_42.peg or 887068.3.3956_42.peg

9. Phosphogluconate Dehydrogenase, EC 1.1.1.351, 1.1.1.44
   6-Phospho-D-gluconate + Nicotinamide adenine dinucleotide phosphate -> Carbon dioxide + Nicotinamide adenine dinucleotide phosphate - reduced + D-ribulose 5-phosphate(2-)  (cytosol)
   Genes: 887068.3.1781_18.peg

10. Ribulose 5-Phosphate 3-Epimerase, EC 5.1.3.1
   D-ribulose 5-phosphate(2-) <-> D-xylulose 5-phosphate(2-)  (cytosol)
   Genes: SEEE0816_RS41080 or SEEE0816_RS28310

11. Ribose-5-Phosphate Isomerase, EC 5.3.1.6
   alpha-D-Ribose 5-phosphate <-> D-ribulose 5-phosphate(2-)  (cytosol)
   Genes: SEEE0816_RS42805

12. Deoxyribokinase, EC 2.7.1.15
   ATP + 2-deoxy-D-ribose -> 2-deoxy-D-ribose 5-phosphate(2-) + ADP + proton  (cytosol)
   Genes: SEEE0816_RS29055 or SEEE0816_RS33315

13. Deoxyribose-Phosphate Aldolase, EC 4.1.2.4
   2-deoxy-D-ribose 5-phosphate(2-) -> Acetaldehyde + Glyceraldehyde 3-phosphate  (cytosol)

14. 2-Deoxy-D-Ribose 1-Phosphate 1, 5-Phosphomutase Ec:5.4.2.7
   2-Deoxy-D-ribose 1-phosphate <-> 2-deoxy-D-ribose 5-phosphate(2-)  (cytosol)
   Genes: SEEE0816_RS38360

15. glucose 6-phosphate dehydrogenase
   D-Glucose 6-phosphate + Nicotinamide adenine dinucleotide phosphate -> 6-phospho-D-glucono-1,5-lactone + proton + Nicotinamide adenine dinucleotide phosphate - reduced  (cytosol)
   Genes: SEEE0816_RS44855

16. 6-Phosphogluconolactonase, EC 3.1.1.31
   6-phospho-D-glucono-1,5-lactone + Water -> 6-Phospho-D-gluconate + proton  (cytosol)
   Genes: 887068.3.3400_32.peg

17. Glucose dehydrogenase (ubiquinone-8 as acceptor), periplasmatic
   D-glucose [periplasm] + Water [periplasm] + Ubiquinone-8 [cytosol] -> D-gluconate [periplasm] + proton [periplasm] + Ubiquinol-8 [cytosol]

18. beta-D-Glucose:quinone 1-oxoreductase (menaquinone)
   beta D-glucose + Menaquinone 8 <-> Gluconolactone + Menaquinol 8  (cytosol)
   Genes: 887068.3.1493_17.peg or 887068.3.3311_17.peg

19. beta-D-Glucose:quinone 1-oxoreductase (ubiquinone), irreversible
   beta D-glucose + Ubiquinone-8 -> Gluconolactone + Ubiquinol-8  (cytosol)
   Genes: 887068.3.1493_17.peg or 887068.3.3311_17.peg

20. L-idonate 5-dehydrogenase, EC 1.1.1.264
   5-Dehydro-D-gluconate + proton + Nicotinamide adenine dinucleotide - reduced <-> L-Idonate + Nicotinamide adenine dinucleotide  (cytosol)
   Genes: SEEE0816_RS38950 or SEEE0816_RS41810

21. L-indonate 5-dehydrogenase (NADP), EC 1.1.1.264
   5-Dehydro-D-gluconate + proton + Nicotinamide adenine dinucleotide phosphate - reduced -> L-Idonate + Nicotinamide adenine dinucleotide phosphate  (cytosol)
   Genes: SEEE0816_RS38950 or SEEE0816_RS41810

22. Phosphopentomutase, EC 5.4.2.-, 5.4.2.2, 5.4.2.7
   alpha-D-Ribose 1-phosphate <-> alpha-D-Ribose 5-phosphate  (cytosol)
   Genes: SEEE0816_RS38360

23. Phosphoribosylpyrophosphate Synthetase, EC 2.7.6.1
   ATP + alpha-D-Ribose 5-phosphate <-> AMP + proton + 5-Phospho-alpha-D-ribose 1-diphosphate  (cytosol)
   Genes: SEEE0816_RS32990

24. Ribokinase, EC 2.7.1.15
   ATP + D-ribose -> ADP + proton + alpha-D-Ribose 5-phosphate  (cytosol)
   Genes: SEEE0816_RS29055 or SEEE0816_RS33315

25. D-Ribulokinase, EC 2.7.1.47
   ATP + D-ribulose -> ADP + proton + D-ribulose 5-phosphate(2-)  (cytosol)
   Genes: SEEE0816_RS31875

26. L-ribulokinase (L-ribulose), EC 2.7.1.16
   ATP + L-Ribulose -> ADP + proton + L-Ribulose 5-phosphate  (cytosol)
   Genes: SEEE0816_RS31875

27. Xylulokinase, EC 2.7.1.17
   ATP + D-xylulose -> ADP + proton + D-xylulose 5-phosphate(2-)  (cytosol)
   Genes: SEEE0816_RS37910

Genes: SEEE0816_RS38960, SEEE0816_RS41805, SEEE0816_RS29055, SEEE0816_RS33315, 887068.3.4389_2.peg, SEEE0816_RS42830, SEEE0816_RS34190, SEEE0816_RS44855, 887068.3.1781_18.peg, SEEE0816_RS40795, SEEE0816_RS41815, 887068.3.1493_17.peg, 887068.3.3311_17.peg, SEEE0816_RS38950, SEEE0816_RS41810, 887068.3.3400_32.peg, SEEE0816_RS38360, SEEE0816_RS32990, SEEE0816_RS31875, SEEE0816_RS41080, SEEE0816_RS28310, SEEE0816_RS42805, 887068.3.3017_41.peg, 887068.3.3776_41.peg, 887068.3.1144_43.peg, 887068.3.1145_44.peg, 887068.3.3777_42.peg, 887068.3.3956_42.peg, SEEE0816_RS37910